PHOSPHATIDYLINOSITOL PHOSPHATE METABOLISM in an organism or community that the file does not name
Subsystem of Reduced_model_CF_WT_P2_Bio142 (LewisLabUCSD/iCHO3K), a genome-scale metabolic model of an organism or community that the file does not name. It holds 4 reactions and 9 genes.

reaction | equation | compartment | EC | gene rule | PMID
RE2973N: RE2973 | atp c10h12n5o13p3 + 1-phosphatidyl-1d-myo-inositol 5-phosphate(3-) ⇌ H+ + adp c10h12n5o10p2 + 1-phosphatidyl-1d-myo-inositol 3,5-bisphosphate(5-) | nucleus | - | Pik3c2a or Pik3c2b or Pik3c2g | -
RE2974N: RE2974 | atp c10h12n5o13p3 + 1-phosphatidyl-1d-myo-inositol 3-phosphate(3-) ⇌ H+ + adp c10h12n5o10p2 + 1-phosphatidyl-1d-myo-inositol 3,5-bisphosphate(5-) | nucleus | 2.7.1.150 | - | -
RE1441G: 1-Phosphatidylinositol-4-Phosphate 5-Kinase | atp c10h12n5o13p3 + 1-phosphatidyl-1d-myo-inositol(1-) → H+ + adp c10h12n5o10p2 + 1-phosphatidyl-1d-myo-inositol 5-phosphate(3-) | Golgi apparatus | 2.7.1.150 | LOC100750926 or Pip5k1a or Pip5kl1 or Pip5k1c | -
RE2972G: RE2972 | atp c10h12n5o13p3 + 1-phosphatidyl-1d-myo-inositol 5-phosphate(3-) ⇌ H+ + phosphatidylinositol 4,5-bisphosphate + adp c10h12n5o10p2 | Golgi apparatus | 2.7.1.149 | Pi4ka or Pi4kb | -